AGORA2 Lachnoclostridium nov ERR2221158: Exchange/demand reaction
Organism: Lachnoclostridium nov ERR2221158
132 reactions and 121 genes.
Reactions are grouped by the subsystem they have in other AGORA2 strains.

1. Demand for ATP, Cytosolic
   ATP + H2O -> ADP + H+ + phosphate  (cytoplasm)

2. DNA replication
   -> DNA replication  (cytoplasm)
   Genes: ERR2221158.contigs.RAST.CDS.688 and ERR2221158.contigs.RAST.CDS.2243 and ERR2221158.contigs.RAST.CDS.1288 and (ERR2221158.contigs.RAST.CDS.683 or ERR2221158.contigs.RAST.CDS.3884) and unknown gene and (ERR2221158.contigs.RAST.CDS.682 or ERR2221158.contigs.RAST.CDS.1430 or ERR2221158.contigs.RAST.CDS.3885) and ERR2221158.contigs.RAST.CDS.1449 and ERR2221158.contigs.RAST.CDS.687 and unknown gene and ERR2221158.contigs.RAST.CDS.2218 and unknown gene and ERR2221158.contigs.RAST.CDS.5051 and (ERR2221158.contigs.RAST.CDS.1158 or ERR2221158.contigs.RAST.CDS.1256 or ERR2221158.contigs.RAST.CDS.2153 or ERR2221158.contigs.RAST.CDS.788) and ERR2221158.contigs.RAST.CDS.2907 and ERR2221158.contigs.RAST.CDS.2908 and ERR2221158.contigs.RAST.CDS.4283 and unknown gene and (ERR2221158.contigs.RAST.CDS.2383 or ERR2221158.contigs.RAST.CDS.1176 or ERR2221158.contigs.RAST.CDS.3109) and (ERR2221158.contigs.RAST.CDS.2734 or ERR2221158.contigs.RAST.CDS.2312 or ERR2221158.contigs.RAST.CDS.4733) and ERR2221158.contigs.RAST.CDS.140 and (ERR2221158.contigs.RAST.CDS.2419 or ERR2221158.contigs.RAST.CDS.2591 or ERR2221158.contigs.RAST.CDS.3590) and unknown gene and (ERR2221158.contigs.RAST.CDS.4339 or ERR2221158.contigs.RAST.CDS.3737)

3. Protein biosynthesis
   -> Protein biosynthesis  (cytoplasm)
   Genes: ERR2221158.contigs.RAST.CDS.1106 and ERR2221158.contigs.RAST.CDS.3306 and ERR2221158.contigs.RAST.CDS.1674 and ERR2221158.contigs.RAST.CDS.3322 and ERR2221158.contigs.RAST.CDS.3300 and ERR2221158.contigs.RAST.CDS.690 and ERR2221158.contigs.RAST.CDS.2361 and ERR2221158.contigs.RAST.CDS.3341 and ERR2221158.contigs.RAST.CDS.3310 and ERR2221158.contigs.RAST.CDS.4277 and ERR2221158.contigs.RAST.CDS.3307 and ERR2221158.contigs.RAST.CDS.3292 and ERR2221158.contigs.RAST.CDS.4136 and ERR2221158.contigs.RAST.CDS.3881 and ERR2221158.contigs.RAST.CDS.4003 and ERR2221158.contigs.RAST.CDS.1004 and ERR2221158.contigs.RAST.CDS.3302 and ERR2221158.contigs.RAST.CDS.4375 and ERR2221158.contigs.RAST.CDS.705 and ERR2221158.contigs.RAST.CDS.3293 and ERR2221158.contigs.RAST.CDS.292 and ERR2221158.contigs.RAST.CDS.2020 and ERR2221158.contigs.RAST.CDS.3313 and ERR2221158.contigs.RAST.CDS.3321 and ERR2221158.contigs.RAST.CDS.2021 and ERR2221158.contigs.RAST.CDS.1966 and ERR2221158.contigs.RAST.CDS.1049 and unknown gene and ERR2221158.contigs.RAST.CDS.5094 and ERR2221158.contigs.RAST.CDS.3312 and ERR2221158.contigs.RAST.CDS.1107 and ERR2221158.contigs.RAST.CDS.3304 and (ERR2221158.contigs.RAST.CDS.2699 or ERR2221158.contigs.RAST.CDS.217 or ERR2221158.contigs.RAST.CDS.1703 or ERR2221158.contigs.RAST.CDS.4813) and ERR2221158.contigs.RAST.CDS.290 and ERR2221158.contigs.RAST.CDS.3897 and ERR2221158.contigs.RAST.CDS.2313 and ERR2221158.contigs.RAST.CDS.3318 and ERR2221158.contigs.RAST.CDS.2029 and ERR2221158.contigs.RAST.CDS.3301 and ERR2221158.contigs.RAST.CDS.3712 and ERR2221158.contigs.RAST.CDS.1669 and ERR2221158.contigs.RAST.CDS.2119 and ERR2221158.contigs.RAST.CDS.2986 and ERR2221158.contigs.RAST.CDS.3309 and ERR2221158.contigs.RAST.CDS.3296 and ERR2221158.contigs.RAST.CDS.4617 and ERR2221158.contigs.RAST.CDS.776 and ERR2221158.contigs.RAST.CDS.3299 and ERR2221158.contigs.RAST.CDS.4289 and ERR2221158.contigs.RAST.CDS.3320 and (ERR2221158.contigs.RAST.CDS.2698 or ERR2221158.contigs.RAST.CDS.294) and ERR2221158.contigs.RAST.CDS.1675 and ERR2221158.contigs.RAST.CDS.3298 and ERR2221158.contigs.RAST.CDS.3324 and ERR2221158.contigs.RAST.CDS.5075 and ERR2221158.contigs.RAST.CDS.291 and ERR2221158.contigs.RAST.CDS.2114 and ERR2221158.contigs.RAST.CDS.3305 and ERR2221158.contigs.RAST.CDS.3926 and ERR2221158.contigs.RAST.CDS.3303 and ERR2221158.contigs.RAST.CDS.1775 and ERR2221158.contigs.RAST.CDS.2988 and ERR2221158.contigs.RAST.CDS.2946 and unknown gene and ERR2221158.contigs.RAST.CDS.2420 and unknown gene and ERR2221158.contigs.RAST.CDS.3925 and ERR2221158.contigs.RAST.CDS.3311 and ERR2221158.contigs.RAST.CDS.2311 and ERR2221158.contigs.RAST.CDS.2245 and ERR2221158.contigs.RAST.CDS.3295 and ERR2221158.contigs.RAST.CDS.4002 and ERR2221158.contigs.RAST.CDS.1964 and (ERR2221158.contigs.RAST.CDS.1079 or ERR2221158.contigs.RAST.CDS.3580) and ERR2221158.contigs.RAST.CDS.3297 and ERR2221158.contigs.RAST.CDS.2033 and ERR2221158.contigs.RAST.CDS.3294

4. RNA transcription
   -> RNA transcription  (cytoplasm)
   Genes: ERR2221158.contigs.RAST.CDS.691 and ERR2221158.contigs.RAST.CDS.3888 and ERR2221158.contigs.RAST.CDS.4280 and ERR2221158.contigs.RAST.CDS.2010 and ERR2221158.contigs.RAST.CDS.2367 and unknown gene and ERR2221158.contigs.RAST.CDS.2009 and unknown gene and (ERR2221158.contigs.RAST.CDS.3108 or ERR2221158.contigs.RAST.CDS.4729) and ERR2221158.contigs.RAST.CDS.2117 and ERR2221158.contigs.RAST.CDS.3736 and unknown gene and ERR2221158.contigs.RAST.CDS.3323

Boundary reactions, cytoplasm, leaves the system: 4-Hydroxy-benzyl alcohol; 5-deoxyribose; Hydroquinone; Biotin.

Boundary reactions, cytoplasm, both ways: 4,5-dihydroxy-2,3-pentanedione; Produced biomass; Peptidoglycan polymer (n-1 subunits).

Boundary reactions, extracellular, both ways: meso-2,6-Diaminoheptanedioate; 2-Dehydro-3-deoxy-D-gluconate; L-cysteate(1-); Acetate; Acetaldehyde; N-acetyl-D-glucosamine; Adenosylcobalamin; L-alanine; L-alanyl-L-aspartate; L-alanyl-L-glutamine; L-alanyl-L-glutamate; L-alanylglycine; L-alanyl-L-histidine; L-alanyl-L-leucine; L-alanyl-L-threonine; Allantoin; L-arabinose; Arabinotriose; Arbutin; L-arginine; (R)-3-hydroxybutyrate; Biotin; butanesulfonate; calcium(2+); Cob(I)alamin; Cob(II)alamin; Cadmium; cellobiose; L-cysteinylglycine; Choline; Chloride; Carbon dioxide; Co2+; chromate; cytosine; Cu2+; laurate; Dextrin; 2-deoxy-D-ribose; ethanesulfonate; Ethanol; Fe2+; Fe3+; Folate; Formate; D-Fructose; Fumarate; galactitol; D-Glucosamine; D-glucose; L-glutamate; Glycine; Glycyl-L-asparagine; Glycyl-L-aspartate; glycine betaine; Glycerol 3-phosphate; Gly-Cys; Glycyl-L-glutamine; Glycyl-L-glutamate; Glycylleucine; Glycyl-L-methionine; Glycylphenylalanine; Glycylproline; Glycyl-L-tyrosine; proton; Water; hexanesulfonate; Hg2+; L-histidine; L-isoleucine; Inosine; Isethionic acid; potassium; D-lactate; Lactose; L-leucine; L-lysine; Maltose; Maltohexaose; maltotriose; D-Mannose; L-methionine; L-methionyl-L-alanine; magnesium; Mn2+; D-Mannitol; 3-(n-Morpholino)Propanesulfonic Acid; Menaquinone 7; methanesulfonate; Sodium; Ammonium; O2; octadecanoate (n-C18:0); Ornithine; Lead; L-phenylalanine; Protoheme; hydrogenphosphate; (R)-Pantothenate; L-proline; Putrescine; D-ribose; Riboflavin; Salicin; D-glucitol; Siroheme; sulfate; Spermidine; Succinate; Sucrose; sulfoacetate; Taurine; Thiamin; Trehalose; tetradecanoate (n-C14:0); L-tyrosine; uracil; L-valine; Xanthine; aldehydo-D-xylose; Zinc.